# Folate transport and metabolism - Salmonella enterica subsp. enterica serovar Gallinarum/pullorum RKS5078
KEGG pathway sel04981
Organism: Salmonella enterica subsp. enterica serovar Gallinarum/pullorum RKS5078 (Prokaryotes > Bacteria > Enterobacteria > Salmonella)
Projected from a reference pathway through KEGG orthologs, so not all of it need apply to this organism.
Class: Organismal Systems > Digestive system

Genes:
folA (SPUL_0092): dihydrofolate reductase type I [K00287; EC 1.5.1.3]
glyA (SPUL_0320): Serine hydroxymethyltransferase [K00600; EC 2.1.2.1]
thyA (SPUL_3010): thymidylate synthetase [K00560; EC 2.1.1.45]
SPUL_3061: hypothetical protein [K01934; EC 6.3.3.2]
SPUL_3554: serine hydroxymethyltransferase [K00600; EC 2.1.2.1]
metH (SPUL_4195): B12-dependent homocysteine-N5-methyltetrahydrofolate transmethylase [K00548; EC 2.1.1.13]

Compounds on the reference map, across all species:
S-Adenosyl-L-methionine; S-Adenosyl-L-homocysteine; L-Methionine; H+; Tetrahydrofolate; Choline; 5,10-Methylenetetrahydrofolate; L-Homocysteine; Phosphatidylcholine; dTMP; dUMP; Dihydrofolate; 5-Methyltetrahydrofolate; 5,10-Methenyltetrahydrofolate; Folate; Betaine; N,N-Dimethylglycine; Methotrexate; Acetylcholine; Folinic acid

Related pathways:
Pyrimidine metabolism; One carbon pool by folate
